One subsystem of AGORA2 Sutterella wadsworthensis 2 1 59BFAA, a genome-scale metabolic model of Sutterella wadsworthensis 2 1 59BFAA, version 2.01: 18 reactions and 6 genes.

1. Hydrolysis of L-alanyl-L-aspartate, EC 3.4.11.23
   L-alanyl-L-aspartate + H2O <=> L-alanine + L-aspartate  (cytosol)
   Genes: HMPREF9465_RS05725 or HMPREF9465_RS09050 or HMPREF9465_RS11605 or HMPREF9465_RS06090 or (HMPREF9465_RS09995 or HMPREF9465_RS06090 or HMPREF9465_RS08165)

2. Hydrolysis of L-alanyl-L-glutamine, EC 3.4.11.23
   L-alanyl-L-glutamine + H2O <=> L-alanine + L-glutamine  (cytosol)
   Genes: HMPREF9465_RS05725 or HMPREF9465_RS09050 or HMPREF9465_RS11605 or HMPREF9465_RS06090 or (HMPREF9465_RS09995 or HMPREF9465_RS06090 or HMPREF9465_RS08165)

3. Hydrolysis of L-alanyl-L-glutamate, EC 3.4.11.23
   L-alanyl-L-glutamate + H2O <=> L-alanine + L-glutamate  (cytosol)
   Genes: HMPREF9465_RS05725 or HMPREF9465_RS09050 or HMPREF9465_RS11605 or HMPREF9465_RS06090 or (HMPREF9465_RS06090 or HMPREF9465_RS09995 or HMPREF9465_RS08165)

4. Hydrolysis of L-alanylglycine, EC 3.4.11.23
   L-alanylglycine + H2O <=> L-alanine + Glycine  (cytosol)
   Genes: HMPREF9465_RS05725 or HMPREF9465_RS09050 or HMPREF9465_RS11605 or HMPREF9465_RS06090 or (HMPREF9465_RS06090 or HMPREF9465_RS09995 or HMPREF9465_RS08165)

5. Hydrolysis of L-alanyl-L-histidine, EC 3.4.11.23
   L-alanyl-L-histidine + H2O <=> L-alanine + L-histidine  (cytosol)
   Genes: HMPREF9465_RS05725 or HMPREF9465_RS09050 or HMPREF9465_RS11605 or HMPREF9465_RS06090 or (HMPREF9465_RS06090 or HMPREF9465_RS09995 or HMPREF9465_RS08165)

6. Hydrolysis of L-alanyl-L-leucine, EC 3.4.11.23
   L-alanyl-L-leucine + H2O <=> L-alanine + L-leucine  (cytosol)
   Genes: HMPREF9465_RS05725 or HMPREF9465_RS09050 or HMPREF9465_RS11605 or HMPREF9465_RS06090 or (HMPREF9465_RS06090 or HMPREF9465_RS09995 or HMPREF9465_RS08165)

7. Hydrolysis of L-alanyl-L-threonine, EC 3.4.11.23
   L-alanyl-L-threonine + H2O <=> L-alanine + L-threonine  (cytosol)
   Genes: HMPREF9465_RS05725 or HMPREF9465_RS09050 or HMPREF9465_RS11605 or HMPREF9465_RS06090 or (HMPREF9465_RS08165 or HMPREF9465_RS09995 or HMPREF9465_RS06090)

8. Hydrolysis of L-methionyl-L-alanine, EC 3.4.11.23
   H2O + L-methionyl-L-alanine <=> L-alanine + L-methionine  (cytosol)
   Genes: HMPREF9465_RS05725 or HMPREF9465_RS09050 or HMPREF9465_RS11605 or HMPREF9465_RS06090 or (HMPREF9465_RS08165 or HMPREF9465_RS09995 or HMPREF9465_RS06090)

9. Hydrolysis of Glycyl-L-methionine, EC 3.4.11.23
   Glycyl-L-methionine + H2O <=> Glycine + L-methionine  (cytosol)
   Genes: HMPREF9465_RS05725 or HMPREF9465_RS09050 or HMPREF9465_RS11605 or HMPREF9465_RS06090 or (HMPREF9465_RS06090 or HMPREF9465_RS09995 or HMPREF9465_RS08165)

10. Hydrolysis of Glycyl-L-asparagine, EC 3.4.11.23
   Glycyl-L-asparagine + H2O <=> L-asparagine + Glycine  (cytosol)
   Genes: HMPREF9465_RS05725 or HMPREF9465_RS09050 or HMPREF9465_RS11605 or HMPREF9465_RS06090 or (HMPREF9465_RS06090 or HMPREF9465_RS09995 or HMPREF9465_RS08165)

11. Hydrolysis of Glycyl-L-aspartate, EC 3.4.11.23
   Glycyl-L-aspartate + H2O <=> L-aspartate + Glycine  (cytosol)
   Genes: HMPREF9465_RS05725 or HMPREF9465_RS09050 or HMPREF9465_RS11605 or HMPREF9465_RS06090 or (HMPREF9465_RS08165 or HMPREF9465_RS09995 or HMPREF9465_RS06090)

12. Hydrolysis of Glycyl-L-glutamine, EC 3.4.11.23
   Glycyl-L-glutamine + H2O <=> L-glutamine + Glycine  (cytosol)
   Genes: HMPREF9465_RS05725 or HMPREF9465_RS09050 or HMPREF9465_RS11605 or HMPREF9465_RS06090 or (HMPREF9465_RS08165 or HMPREF9465_RS09995 or HMPREF9465_RS06090)

13. Hydrolysis of Glycyl-L-glutamate, EC 3.4.11.23
   Glycyl-L-glutamate + H2O <=> L-glutamate + Glycine  (cytosol)
   Genes: HMPREF9465_RS05725 or HMPREF9465_RS09050 or HMPREF9465_RS11605 or HMPREF9465_RS06090 or (HMPREF9465_RS09995 or HMPREF9465_RS06090 or HMPREF9465_RS08165)

14. Hydrolysis of Glycylleucine, EC 3.4.11.2
   Glycylleucine + H2O <=> Glycine + L-leucine  (cytosol)
   Genes: HMPREF9465_RS05725 or HMPREF9465_RS09050 or HMPREF9465_RS11605 or HMPREF9465_RS06090 or (HMPREF9465_RS08165 or HMPREF9465_RS09995 or HMPREF9465_RS06090)

15. Hydrolysis of Glycylphenylalanine, EC 3.4.11.2
   Glycylphenylalanine + H2O <=> Glycine + L-phenylalanine  (cytosol)
   Genes: HMPREF9465_RS05725 or HMPREF9465_RS09050 or HMPREF9465_RS11605 or HMPREF9465_RS06090 or (HMPREF9465_RS08165 or HMPREF9465_RS06090 or HMPREF9465_RS09995)

16. Hydrolysis of Prolylglycine, EC 3.4.13.18
   Glycylproline + H2O <=> Glycine + L-proline  (cytosol)
   Genes: HMPREF9465_RS05725 or HMPREF9465_RS09050 or HMPREF9465_RS11605 or HMPREF9465_RS06090 or (HMPREF9465_RS08165 or HMPREF9465_RS06090 or HMPREF9465_RS09995)

17. Hydrolysis of Glycyl-L-tyrosine, EC 3.4.11.23
   Glycyl-L-tyrosine + H2O <=> Glycine + L-tyrosine  (cytosol)
   Genes: HMPREF9465_RS05725 or HMPREF9465_RS09050 or HMPREF9465_RS11605 or HMPREF9465_RS06090 or (HMPREF9465_RS09995 or HMPREF9465_RS06090 or HMPREF9465_RS08165)

18. Gly-Cys aminopeptidase
   Gly-Cys + H2O => L-cysteine + Glycine  (cytosol)
   Genes: HMPREF9465_RS05725 or HMPREF9465_RS09050 or HMPREF9465_RS11605 or HMPREF9465_RS06090 or (HMPREF9465_RS06090 or HMPREF9465_RS09995 or HMPREF9465_RS08165)

Subsystem: Peptide metabolism